Pathway: Biosynthesis of secondary metabolites - Corynebacterium jeikeium (part 1 of 2)
KEGG pathway cjk01110
Organism: Corynebacterium jeikeium (Prokaryotes > Bacteria > Actinomycetota > Corynebacterium)
The steps and any description are KEGG's general ones. This genome's genes are matched to them by orthology.
Class: Pathway map

Valine/isoleucine biosynthesis, pyruvate => valine / 2-oxobutanoate => isoleucine (module M00019, complete in this genome):
1) Pyruvate <=> (S)-2-Acetolactate. (S)-2-Acetolactate + CO2 <=> 2 Pyruvate (R00226, EC 2.2.1.6). Catalysed by acetolactate synthase I/II/III large subunit: ilvB (jk1300); acetolactate synthase I/III small subunit: ilvN (jk1299).
2) (S)-2-Acetolactate <=> 3-Hydroxy-3-methyl-2-oxobutanoic acid (R05071, EC 1.1.1.86). Catalysed by ketol-acid reductoisomerase: ilvC (jk1298).
3) 3-Hydroxy-3-methyl-2-oxobutanoic acid <=> (R)-2,3-Dihydroxy-3-methylbutanoate. (R)-2,3-Dihydroxy-3-methylbutanoate + NADP+ <=> 3-Hydroxy-3-methyl-2-oxobutanoic acid + NADPH + H+ (R04440, EC 1.1.1.86). Catalysed by ketol-acid reductoisomerase: ilvC.
Alternative to steps 2-3: (S)-2-Acetolactate => (R)-2,3-Dihydroxy-3-methylbutanoate. (R)-2,3-Dihydroxy-3-methylbutanoate + NADP+ <=> (S)-2-Acetolactate + NADPH + H+ (R04439, EC 1.1.1.86). Catalysed by ketol-acid reductoisomerase: ilvC.
4) (R)-2,3-Dihydroxy-3-methylbutanoate <=> 3-Methyl-2-oxobutanoic acid. (R)-2,3-Dihydroxy-3-methylbutanoate <=> 3-Methyl-2-oxobutanoic acid + H2O (R04441, EC 4.2.1.9). Catalysed by dihydroxy-acid dehydratase: ilvD (jk1303).
5) 3-Methyl-2-oxobutanoic acid <=> L-Valine. L-Valine + 2-Oxoglutarate <=> 3-Methyl-2-oxobutanoic acid + L-Glutamate (R01214, EC 2.6.1.42). Catalysed by branched-chain amino acid aminotransferase: ilvE (jk0710).
6) New starting compound: 2-Oxobutanoate <=> (S)-2-Aceto-2-hydroxybutanoate. Pyruvate + 2-Oxobutanoate <=> (S)-2-Aceto-2-hydroxybutanoate + CO2 (R08648, EC 2.2.1.6). Catalysed by acetolactate synthase I/II/III large subunit: ilvB; acetolactate synthase I/III small subunit: ilvN.
7) (S)-2-Aceto-2-hydroxybutanoate <=> (R)-3-Hydroxy-3-methyl-2-oxopentanoate (R05069, EC 1.1.1.86). Catalysed by ketol-acid reductoisomerase: ilvC.
8) (R)-3-Hydroxy-3-methyl-2-oxopentanoate <=> (R)-2,3-Dihydroxy-3-methylpentanoate. (R)-2,3-Dihydroxy-3-methylpentanoate + NADP+ <=> (R)-3-Hydroxy-3-methyl-2-oxopentanoate + NADPH + H+ (R05068, EC 1.1.1.86). Catalysed by ketol-acid reductoisomerase: ilvC.
9) (R)-2,3-Dihydroxy-3-methylpentanoate <=> (S)-3-Methyl-2-oxopentanoic acid. (R)-2,3-Dihydroxy-3-methylpentanoate <=> (S)-3-Methyl-2-oxopentanoic acid + H2O (R05070, EC 4.2.1.9). Catalysed by dihydroxy-acid dehydratase: ilvD.
10) (S)-3-Methyl-2-oxopentanoic acid <=> L-Isoleucine. L-Isoleucine + 2-Oxoglutarate <=> (S)-3-Methyl-2-oxopentanoic acid + L-Glutamate (R02199, EC 2.6.1.42). Catalysed by branched-chain amino acid aminotransferase: ilvE.

Glyoxylate cycle (module M00012, complete in this genome):
1) Acetyl-CoA + Oxaloacetate <=> Citrate. Citrate + CoA <=> Acetyl-CoA + H2O + Oxaloacetate (R00351, EC 2.3.3.1, 2.3.3.5). Catalysed by citrate synthase: gltA (jk0426); 2-methylcitrate synthase: prpC (jk1665).
2) Citrate <=> cis-Aconitate. Citrate <=> cis-Aconitate + H2O (R01325, EC 4.2.1.3). Catalysed by aconitate hydratase: acn (jk0969).
3) cis-Aconitate <=> Isocitrate. Isocitrate <=> cis-Aconitate + H2O (R01900, EC 4.2.1.3). Catalysed by aconitate hydratase: acn.
4) Isocitrate <=> Glyoxylate. Isocitrate <=> Succinate + Glyoxylate (R00479, EC 4.1.3.1). Catalysed by isocitrate/methylisocitrate lyase: aceA (jk1933).
5) Acetyl-CoA + Glyoxylate <=> (S)-Malate. (S)-Malate + CoA <=> Acetyl-CoA + H2O + Glyoxylate (R00472, EC 2.3.3.9). Catalysed by malate synthase: aceB (jk1932).
6) (S)-Malate <=> Oxaloacetate. (S)-Malate + NAD+ <=> Oxaloacetate + NADH + H+ (R00342, EC 1.1.1.37). Catalysed by malate dehydrogenase: mdh (jk0548).

Threonine biosynthesis, aspartate => homoserine => threonine (module M00018, complete in this genome):
1) L-Aspartate <=> 4-Phospho-L-aspartate. ATP + L-Aspartate <=> ADP + 4-Phospho-L-aspartate (R00480, EC 2.7.2.4). Catalysed by aspartate kinase: lysC (jk1998).
2) 4-Phospho-L-aspartate <=> L-Aspartate 4-semialdehyde. L-Aspartate 4-semialdehyde + Orthophosphate + NADP+ <=> 4-Phospho-L-aspartate + NADPH + H+ (R02291, EC 1.2.1.11). Catalysed by aspartate-semialdehyde dehydrogenase: asd (jk1997).
3) L-Aspartate 4-semialdehyde <=> L-Homoserine. L-Homoserine + NAD+ <=> L-Aspartate 4-semialdehyde + NADH + H+ (R01773, EC 1.1.1.3). Catalysed by homoserine dehydrogenase: hom (jk1352). Alternatively: L-Homoserine + NADP+ <=> L-Aspartate 4-semialdehyde + NADPH + H+ (R01775, EC 1.1.1.3). Catalysed by homoserine dehydrogenase: hom.
4) L-Homoserine <=> O-Phospho-L-homoserine. ATP + L-Homoserine <=> ADP + O-Phospho-L-homoserine (R01771, EC 2.7.1.39). Catalysed by homoserine kinase: thrB (jk1350).
5) O-Phospho-L-homoserine <=> L-Threonine. O-Phospho-L-homoserine + H2O <=> L-Threonine + Orthophosphate (R01466, EC 4.2.3.1). Catalysed by threonine synthase: thrC (jk1351).

Lycopene biosynthesis, geranylgeranyl-PP => lycopene (module M00097, complete in this genome):
1) Geranylgeranyl diphosphate <=> Prephytoene diphosphate. 2 Geranylgeranyl diphosphate <=> Diphosphate + Prephytoene diphosphate (R02065, EC 2.5.1.32). Catalysed by 15-cis-phytoene synthase: crtB (jk0515).
2) Prephytoene diphosphate <=> 15-cis-Phytoene. Prephytoene diphosphate <=> Diphosphate + 15-cis-Phytoene (R04218, EC 2.5.1.32). Catalysed by 15-cis-phytoene synthase: crtB.
3) 15-cis-Phytoene <=> 15,9'-dicis-Phytofluene. Reaction R09653. No gene is listed for this step.
4) 15,9'-dicis-Phytofluene <=> 9,15,9'-tricis-zeta-Carotene. Reaction R09654. No gene is listed for this step.
5) 9,15,9'-tricis-zeta-Carotene <=> 9,9'-dicis-zeta-Carotene. Reaction R09655. No gene is listed for this step.
6) 9,9'-dicis-zeta-Carotene <=> 7,9,9'-tricis-Neurosporene. Reaction R09656. No gene is listed for this step.
7) 7,9,9'-tricis-Neurosporene <=> 7,9,7',9'-tetracis-Lycopene. Reaction R09658. No gene is listed for this step.
8) 7,9,7',9'-tetracis-Lycopene <=> Lycopene. Reaction R07512. No gene is listed for this step.
9) From the product of step 2: 15-cis-Phytoene <=> all-trans-Phytofluene. 15-cis-Phytoene + Acceptor <=> all-trans-Phytofluene + Reduced acceptor (R09692, EC 1.3.99.28, 1.3.99.29, 1.3.99.31). Catalysed by phytoene desaturase: crtI (jk0735).
10) all-trans-Phytofluene <=> all-trans-zeta-Carotene. all-trans-Phytofluene + Acceptor <=> all-trans-zeta-Carotene + Reduced acceptor (R04787, EC 1.3.99.28, 1.3.99.29, 1.3.99.31). Catalysed by phytoene desaturase: crtI.
11) all-trans-zeta-Carotene <=> all-trans-Neurosporene. all-trans-zeta-Carotene + Reduced acceptor + Oxygen <=> all-trans-Neurosporene + 2 H2O + Acceptor (R04798, EC 1.3.99.26, 1.3.99.28, 1.3.99.31). Catalysed by phytoene desaturase: crtI.
12) all-trans-Neurosporene <=> Lycopene. all-trans-Neurosporene + Reduced acceptor + Oxygen <=> Lycopene + Acceptor + 2 H2O (R04800, EC 1.3.99.26, 1.3.99.31). Catalysed by phytoene desaturase: crtI.

Leucine biosynthesis, 2-oxoisovalerate => 2-oxoisocaproate (module M00432, complete in this genome):
1) 3-Methyl-2-oxobutanoic acid + Acetyl-CoA <=> alpha-Isopropylmalate. alpha-Isopropylmalate + CoA <=> Acetyl-CoA + 3-Methyl-2-oxobutanoic acid + H2O (R01213, EC 2.3.3.13). Catalysed by 2-isopropylmalate synthase: leuA (jk2002).
2) alpha-Isopropylmalate <=> (2R,3S)-3-Isopropylmalate. alpha-Isopropylmalate <=> 2-Isopropylmaleate + H2O (R03968, EC 4.2.1.33). Catalysed by 3-isopropylmalate/(R)-2-methylmalate dehydratase large subunit: leuC (jk1221); 3-isopropylmalate/(R)-2-methylmalate dehydratase small subunit: leuD (jk1220). Then: (2R,3S)-3-Isopropylmalate <=> 2-Isopropylmaleate + H2O (R04001, EC 4.2.1.33). Catalysed by 3-isopropylmalate/(R)-2-methylmalate dehydratase large subunit: leuC; 3-isopropylmalate/(R)-2-methylmalate dehydratase small subunit: leuD.
3) (2R,3S)-3-Isopropylmalate => 4-Methyl-2-oxopentanoate. (2R,3S)-3-Isopropylmalate + NAD+ <=> (2S)-2-Isopropyl-3-oxosuccinate + NADH + H+ (R04426, EC 1.1.1.85). Catalysed by 3-isopropylmalate dehydrogenase: leuB (jk1288). Then: 4-Methyl-2-oxopentanoate + CO2 <=> (2S)-2-Isopropyl-3-oxosuccinate (R01652). Non-enzymatic.

dTDP-L-Rha biosynthesis, Glc-1P => dTDP-L-Rha (module M00793, complete in this genome):
1) D-Glucose 1-phosphate <=> dTDP-glucose. dTTP + D-Glucose 1-phosphate <=> Diphosphate + dTDP-glucose (R02328, EC 2.7.7.24). Catalysed by glucose-1-phosphate thymidylyltransferase: rmlA (jk1882).
2) dTDP-glucose <=> dTDP-4-oxo-6-deoxy-D-glucose. dTDP-glucose <=> dTDP-4-oxo-6-deoxy-D-glucose + H2O (R06513, EC 4.2.1.46). Catalysed by dTDP-glucose 4,6-dehydratase: rmlB (jk1888).
3) dTDP-4-oxo-6-deoxy-D-glucose <=> dTDP-4-dehydro-beta-L-rhamnose (R06514, EC 5.1.3.13). Catalysed by dTDP-4-dehydrorhamnose 3,5-epimerase: rmlC (jk1883).
4) dTDP-4-dehydro-beta-L-rhamnose <=> dTDP-L-rhamnose. dTDP-L-rhamnose + NADP+ <=> dTDP-4-dehydro-beta-L-rhamnose + NADPH + H+ (R02777, EC 1.1.1.133). Catalysed by dTDP-4-dehydrorhamnose reductase: rmlD (jk1647).

Cysteine biosynthesis, serine => cysteine (module M00021, complete in this genome):
1) L-Serine <=> O-Acetyl-L-serine. L-Serine + Acetyl-CoA <=> O-Acetyl-L-serine + CoA (R00586, EC 2.3.1.30). Catalysed by serine O-acetyltransferase: cysE (jk0393).
2) O-Acetyl-L-serine + Hydrogen sulfide <=> L-Cysteine. O-Acetyl-L-serine + Hydrogen sulfide <=> L-Cysteine + Acetate (R00897, EC 2.5.1.47). Catalysed by cysteine synthase: cysK (jk0394).

Histidine biosynthesis, PRPP => histidine (module M00026, partly present):
1) 5-Phospho-alpha-D-ribose 1-diphosphate <=> 1-(5-Phospho-D-ribosyl)-ATP. 1-(5-Phospho-D-ribosyl)-ATP + Diphosphate <=> ATP + 5-Phospho-alpha-D-ribose 1-diphosphate (R01071, EC 2.4.2.17). Catalysed by ATP phosphoribosyltransferase: hisG (jk0952).
2) 1-(5-Phospho-D-ribosyl)-ATP <=> Phosphoribosyl-AMP. Reaction R04035. No gene is listed for this step.
3) Phosphoribosyl-AMP <=> 5-(5-Phospho-D-ribosylaminoformimino)-1-(5-phosphoribosyl)-imidazole-4-carboxamide. Phosphoribosyl-AMP + H2O <=> 5-(5-Phospho-D-ribosylaminoformimino)-1-(5-phosphoribosyl)-imidazole-4-carboxamide (R04037, EC 3.5.4.19). Catalysed by phosphoribosyl-AMP cyclohydrolase: hisI (jk0794).
4) 5-(5-Phospho-D-ribosylaminoformimino)-1-(5-phosphoribosyl)-imidazole-4-carboxamide <=> N-(5'-Phospho-D-1'-ribulosylformimino)-5-amino-1-(5''-phospho-D-ribosyl)-4-imidazolecarboxamide (R04640, EC 5.3.1.16). Catalysed by phosphoribosyl isomerase A: hisA (jk0791).
5) N-(5'-Phospho-D-1'-ribulosylformimino)-5-amino-1-(5''-phospho-D-ribosyl)-4-imidazolecarboxamide <=> D-erythro-1-(Imidazol-4-yl)glycerol 3-phosphate. N-(5'-Phospho-D-1'-ribulosylformimino)-5-amino-1-(5''-phospho-D-ribosyl)-4-imidazolecarboxamide + L-Glutamine <=> D-erythro-1-(Imidazol-4-yl)glycerol 3-phosphate + 1-(5'-Phosphoribosyl)-5-amino-4-imidazolecarboxamide + L-Glutamate (R04558, EC 4.3.2.10). Catalysed by imidazole glycerol-phosphate synthase subunit HisF: hisF (jk0793); imidazole glycerol-phosphate synthase subunit HisH: hisH (jk0790).
6) D-erythro-1-(Imidazol-4-yl)glycerol 3-phosphate <=> 3-(Imidazol-4-yl)-2-oxopropyl phosphate. D-erythro-1-(Imidazol-4-yl)glycerol 3-phosphate <=> 3-(Imidazol-4-yl)-2-oxopropyl phosphate + H2O (R03457, EC 4.2.1.19). Catalysed by imidazoleglycerol-phosphate dehydratase: hisB (jk0788).
7) 3-(Imidazol-4-yl)-2-oxopropyl phosphate <=> L-Histidinol phosphate. L-Histidinol phosphate + 2-Oxoglutarate <=> 3-(Imidazol-4-yl)-2-oxopropyl phosphate + L-Glutamate (R03243, EC 2.6.1.9). Catalysed by histidinol-phosphate aminotransferase: hisC (jk0787), pat (jk2030).
8) L-Histidinol phosphate <=> L-Histidinol. L-Histidinol phosphate + H2O <=> L-Histidinol + Orthophosphate (R03013, EC 3.1.3.15). Catalysed by histidinol-phosphatase: jk0451.
9) L-Histidinol <=> L-Histidinal. L-Histidinol + NAD+ <=> L-Histidinal + NADH + H+ (R03012, EC 1.1.1.23). Catalysed by histidinol dehydrogenase: hisD (jk0786).
10) L-Histidinal <=> L-Histidine. L-Histidinal + H2O + NAD+ <=> L-Histidine + NADH + H+ (R01163, EC 1.1.1.23). Catalysed by histidinol dehydrogenase: hisD.

Heme biosynthesis, plants and bacteria, glutamate => heme (module M00121, partly present):
1) L-Glutamate <=> L-Glutamyl-tRNA(Glu). tRNA(Glu) + L-Glutamate + ATP <=> L-Glutamyl-tRNA(Glu) + Diphosphate + AMP (R05578, EC 6.1.1.17). Catalysed by glutamyl-tRNA synthetase: gltS (jk1281), gltX (jk2018).
2) L-Glutamyl-tRNA(Glu) <=> (S)-4-Amino-5-oxopentanoate. L-Glutamyl-tRNA(Glu) + NADPH + H+ <=> (S)-4-Amino-5-oxopentanoate + tRNA(Glu) + NADP+ (R04109, EC 1.2.1.70). Catalysed by glutamyl-tRNA reductase: hemA (jk1902).
3) (S)-4-Amino-5-oxopentanoate <=> 5-Aminolevulinate. 5-Aminolevulinate <=> (S)-4-Amino-5-oxopentanoate (R02272, EC 5.4.3.8). Catalysed by glutamate-1-semialdehyde 2,1-aminomutase: hemL (jk1895).
4) 5-Aminolevulinate <=> Porphobilinogen. 2 5-Aminolevulinate <=> Porphobilinogen + 2 H2O (R00036, EC 4.2.1.24). Catalysed by porphobilinogen synthase: hemB (jk1899).
5) Porphobilinogen <=> Hydroxymethylbilane. 4 Porphobilinogen + H2O <=> Hydroxymethylbilane + 4 Ammonia (R00084, EC 2.5.1.61). Catalysed by hydroxymethylbilane synthase: hemC (jk1901).
6) Hydroxymethylbilane <=> Uroporphyrinogen III. Hydroxymethylbilane <=> Uroporphyrinogen III + H2O (R03165, EC 4.2.1.75). Catalysed by uroporphyrinogen III methyltransferase / synthase: hemD (jk1900).
7) Uroporphyrinogen III <=> Coproporphyrinogen III. Uroporphyrinogen III <=> Coproporphyrinogen III + 4 CO2 (R03197, EC 4.1.1.37). Catalysed by uroporphyrinogen decarboxylase: hemE (jk1075).
8) Coproporphyrinogen III <=> Protoporphyrinogen IX. Reaction R03220 or R06895. No gene is listed for this step.
9) Protoporphyrinogen IX <=> Protoporphyrin. Protoporphyrinogen IX + 3 Oxygen <=> Protoporphyrin + 3 Hydrogen peroxide (R03222, EC 1.3.3.4). Catalysed by protoporphyrinogen/coproporphyrinogen III oxidase: hemG (jk1074).
10) Protoporphyrin <=> Heme. Protoporphyrin + Fe2+ <=> Heme + 2 H+ (R00310, EC 4.98.1.1). Catalysed by protoporphyrin/coproporphyrin ferrochelatase: hemH (jk1996).

Riboflavin biosynthesis, plants and bacteria, GTP => riboflavin/FMN/FAD (module M00125, partly present):
1) GTP <=> 2,5-Diamino-6-(5-phospho-D-ribosylamino)pyrimidin-4(3H)-one. GTP + 4 H2O <=> Formate + 2,5-Diamino-6-(5-phospho-D-ribosylamino)pyrimidin-4(3H)-one + 2 Orthophosphate (R00425, EC 3.5.4.25). Catalysed by 3,4-dihydroxy 2-butanone 4-phosphate synthase / GTP cyclohydrolase II: ribA (jk1008).
2) 2,5-Diamino-6-(5-phospho-D-ribosylamino)pyrimidin-4(3H)-one <=> 5-Amino-6-(5'-phosphoribosylamino)uracil. 2,5-Diamino-6-(5-phospho-D-ribosylamino)pyrimidin-4(3H)-one + H2O <=> 5-Amino-6-(5'-phosphoribosylamino)uracil + Ammonia (R03459, EC 3.5.4.26). Catalysed by diaminohydroxyphosphoribosylaminopyrimidine deaminase / 5-amino-6-(5-phosphoribosylamino)uracil reductase: ribD (jk1010).
3) 5-Amino-6-(5'-phosphoribosylamino)uracil <=> 5-Amino-6-(5'-phospho-D-ribitylamino)uracil. 5-Amino-6-(5'-phospho-D-ribitylamino)uracil + NADP+ <=> 5-Amino-6-(5'-phosphoribosylamino)uracil + NADPH + H+ (R03458, EC 1.1.1.193). Catalysed by diaminohydroxyphosphoribosylaminopyrimidine deaminase / 5-amino-6-(5-phosphoribosylamino)uracil reductase: ribD.
4) 5-Amino-6-(5'-phospho-D-ribitylamino)uracil <=> 5-Amino-6-(1-D-ribitylamino)uracil. Reaction R07280. No gene is listed for this step.
5) New starting compound: D-Ribulose 5-phosphate <=> L-3,4-Dihydroxybutan-2-one 4-phosphate. D-Ribulose 5-phosphate <=> L-3,4-Dihydroxybutan-2-one 4-phosphate + Formate (R07281, EC 4.1.99.12). Catalysed by 3,4-dihydroxy 2-butanone 4-phosphate synthase: ribB (jk1948); 3,4-dihydroxy 2-butanone 4-phosphate synthase / GTP cyclohydrolase II: ribA.
6) 5-Amino-6-(1-D-ribitylamino)uracil + L-3,4-Dihydroxybutan-2-one 4-phosphate <=> 6,7-Dimethyl-8-(D-ribityl)lumazine. 5-Amino-6-(1-D-ribitylamino)uracil + L-3,4-Dihydroxybutan-2-one 4-phosphate <=> 6,7-Dimethyl-8-(D-ribityl)lumazine + 2 H2O + Orthophosphate (R04457, EC 2.5.1.78). Catalysed by 6,7-dimethyl-8-ribityllumazine synthase: ribH (jk1007).
7) 6,7-Dimethyl-8-(D-ribityl)lumazine <=> Riboflavin. 2 6,7-Dimethyl-8-(D-ribityl)lumazine <=> Riboflavin + 5-Amino-6-(1-D-ribitylamino)uracil (R00066, EC 2.5.1.9). Catalysed by riboflavin synthase: ribC (jk1009).
8) Riboflavin <=> FMN. ATP + Riboflavin <=> ADP + FMN (R00549, EC 2.7.1.26). Catalysed by riboflavin kinase / FMN adenylyltransferase: ribF (jk1136).
9) FMN <=> FAD. ATP + FMN <=> Diphosphate + FAD (R00161, EC 2.7.7.2). Catalysed by riboflavin kinase / FMN adenylyltransferase: ribF.

Menaquinone biosynthesis, chorismate (+ polyprenyl-PP) => menaquinol (module M00116, partly present):
1) Chorismate <=> Isochorismate (R01717, EC 5.4.4.2). Catalysed by isochorismate synthase: menF (jk1285).
2) Isochorismate <=> 2-Succinyl-5-enolpyruvyl-6-hydroxy-3-cyclohexene-1-carboxylate. Isochorismate + 2-Oxoglutarate <=> 2-Succinyl-5-enolpyruvyl-6-hydroxy-3-cyclohexene-1-carboxylate + CO2 (R08165, EC 2.2.1.9). Catalysed by 2-succinyl-5-enolpyruvyl-6-hydroxy-3-cyclohexene-1-carboxylate synthase: menD (jk1868).
3) 2-Succinyl-5-enolpyruvyl-6-hydroxy-3-cyclohexene-1-carboxylate <=> (1R,6R)-6-Hydroxy-2-succinylcyclohexa-2,4-diene-1-carboxylate. Reaction R08166. No gene is listed for this step.
4) (1R,6R)-6-Hydroxy-2-succinylcyclohexa-2,4-diene-1-carboxylate <=> 2-Succinylbenzoate. 2-Succinylbenzoate + H2O <=> (1R,6R)-6-Hydroxy-2-succinylcyclohexa-2,4-diene-1-carboxylate (R04031, EC 4.2.1.113). Catalysed by o-succinylbenzoate synthase: menC (jk1869).
5) 2-Succinylbenzoate <=> 2-Succinylbenzoyl-CoA. ATP + 2-Succinylbenzoate + CoA <=> AMP + Diphosphate + 2-Succinylbenzoyl-CoA (R04030, EC 6.2.1.26). Catalysed by o-succinylbenzoate---CoA ligase: menE (jk1876).
6) 2-Succinylbenzoyl-CoA <=> 1,4-Dihydroxy-2-naphthoyl-CoA. 2-Succinylbenzoyl-CoA <=> 1,4-Dihydroxy-2-naphthoyl-CoA + H2O (R07263, EC 4.1.3.36). Catalysed by naphthoate synthase: menB (jk1870).
7) 1,4-Dihydroxy-2-naphthoyl-CoA <=> 1,4-Dihydroxy-2-naphthoate. 1,4-Dihydroxy-2-naphthoyl-CoA + H2O <=> 1,4-Dihydroxy-2-naphthoate + CoA (R07262, EC 3.1.2.28). Catalysed by 1,4-dihydroxy-2-naphthoyl-CoA hydrolase: jk0913.
8) 1,4-Dihydroxy-2-naphthoate + all-trans-Polyprenyl diphosphate <=> Demethylmenaquinol. all-trans-Polyprenyl diphosphate + 1,4-Dihydroxy-2-naphthoate <=> Demethylmenaquinol + Diphosphate + CO2 (R10757, EC 2.5.1.74). Catalysed by 1,4-dihydroxy-2-naphthoate polyprenyltransferase: menA (jk1877).
9) Demethylmenaquinol <=> Menaquinol. Demethylmenaquinol + S-Adenosyl-L-methionine <=> Menaquinol + S-Adenosyl-L-homocysteine (R09736, EC 2.1.1.163). Catalysed by demethylmenaquinone methyltransferase / 2-methoxy-6-polyprenyl-1,4-benzoquinol methylase: ubiE (jk1865).

C5 isoprenoid biosynthesis, non-mevalonate pathway (module M00096, partly present):
1) D-Glyceraldehyde 3-phosphate + Pyruvate <=> 1-Deoxy-D-xylulose 5-phosphate. Pyruvate + D-Glyceraldehyde 3-phosphate <=> 1-Deoxy-D-xylulose 5-phosphate + CO2 (R05636, EC 2.2.1.7). Catalysed by 1-deoxy-D-xylulose-5-phosphate synthase: dxs (jk1078).
2) 1-Deoxy-D-xylulose 5-phosphate <=> 2-C-Methyl-D-erythritol 4-phosphate. 2-C-Methyl-D-erythritol 4-phosphate + NADP+ <=> 1-Deoxy-D-xylulose 5-phosphate + NADPH + H+ (R05688, EC 1.1.1.267). Catalysed by 1-deoxy-D-xylulose-5-phosphate reductoisomerase: ispC (jk1167).
3) 2-C-Methyl-D-erythritol 4-phosphate <=> 4-(Cytidine 5'-diphospho)-2-C-methyl-D-erythritol. 2-C-Methyl-D-erythritol 4-phosphate + CTP <=> 4-(Cytidine 5'-diphospho)-2-C-methyl-D-erythritol + Diphosphate (R05633, EC 2.7.7.60). Catalysed by 2-C-methyl-D-erythritol 4-phosphate cytidylyltransferase: ispD (jk0308).
4) 4-(Cytidine 5'-diphospho)-2-C-methyl-D-erythritol <=> 2-Phospho-4-(cytidine 5'-diphospho)-2-C-methyl-D-erythritol. 4-(Cytidine 5'-diphospho)-2-C-methyl-D-erythritol + ATP <=> 2-Phospho-4-(cytidine 5'-diphospho)-2-C-methyl-D-erythritol + ADP (R05634, EC 2.7.1.148). Catalysed by 4-diphosphocytidyl-2-C-methyl-D-erythritol kinase: ispE (jk1510).
5) 2-Phospho-4-(cytidine 5'-diphospho)-2-C-methyl-D-erythritol <=> 2-C-Methyl-D-erythritol 2,4-cyclodiphosphate. 2-Phospho-4-(cytidine 5'-diphospho)-2-C-methyl-D-erythritol <=> 2-C-Methyl-D-erythritol 2,4-cyclodiphosphate + CMP (R05637, EC 4.6.1.12). Catalysed by 2-C-methyl-D-erythritol 2,4-cyclodiphosphate synthase: ispF (jk0309).
6) 2-C-Methyl-D-erythritol 2,4-cyclodiphosphate <=> 1-Hydroxy-2-methyl-2-butenyl 4-diphosphate. 2-C-Methyl-D-erythritol 2,4-cyclodiphosphate + 2 Reduced ferredoxin <=> 1-Hydroxy-2-methyl-2-butenyl 4-diphosphate + H2O + 2 Oxidized ferredoxin (R08689, EC 1.17.7.1). Catalysed by (E)-4-hydroxy-3-methylbut-2-enyl-diphosphate synthase: ispG (jk1165). Alternatively: 1-Hydroxy-2-methyl-2-butenyl 4-diphosphate + H2O + Oxidized flavodoxin <=> 2-C-Methyl-D-erythritol 2,4-cyclodiphosphate + Reduced flavodoxin (R10859, EC 1.17.7.3). Catalysed by (E)-4-hydroxy-3-methylbut-2-enyl-diphosphate synthase: ispG.
7) 1-Hydroxy-2-methyl-2-butenyl 4-diphosphate <=> Isopentenyl diphosphate. 1-Hydroxy-2-methyl-2-butenyl 4-diphosphate + 2 Reduced ferredoxin + 2 H+ <=> Isopentenyl diphosphate + 2 Oxidized ferredoxin + H2O (R05884, EC 1.17.7.4). Catalysed by 4-hydroxy-3-methylbut-2-en-1-yl diphosphate reductase: ispH (jk1449).
8) Isopentenyl diphosphate <=> Dimethylallyl diphosphate. Reaction R01123. No gene is listed for this step.

Lysine biosynthesis, DAP aminotransferase pathway, aspartate => lysine (module M00527, partly present):
1) L-Aspartate <=> 4-Phospho-L-aspartate. Reaction R00480 (lysC), as in step 1 of module M00018.
2) 4-Phospho-L-aspartate <=> L-Aspartate 4-semialdehyde. Reaction R02291 (asd), as in step 2 of module M00018.
3) L-Aspartate 4-semialdehyde <=> (2S,4S)-4-Hydroxy-2,3,4,5-tetrahydrodipicolinate. L-Aspartate 4-semialdehyde + Pyruvate <=> (2S,4S)-4-Hydroxy-2,3,4,5-tetrahydrodipicolinate + H2O (R10147, EC 4.3.3.7). Catalysed by 4-hydroxy-tetrahydrodipicolinate synthase: dapA (jk1129).
4) (2S,4S)-4-Hydroxy-2,3,4,5-tetrahydrodipicolinate <=> 2,3,4,5-Tetrahydrodipicolinate. 2,3,4,5-Tetrahydrodipicolinate + NAD+ + H2O <=> (2S,4S)-4-Hydroxy-2,3,4,5-tetrahydrodipicolinate + NADH + H+ (R04198, EC 1.17.1.8). Catalysed by 4-hydroxy-tetrahydrodipicolinate reductase: dapB (jk1131). Alternatively: 2,3,4,5-Tetrahydrodipicolinate + NADP+ + H2O <=> (2S,4S)-4-Hydroxy-2,3,4,5-tetrahydrodipicolinate + NADPH + H+ (R04199, EC 1.17.1.8). Catalysed by 4-hydroxy-tetrahydrodipicolinate reductase: dapB.
5) 2,3,4,5-Tetrahydrodipicolinate <=> LL-2,6-Diaminoheptanedioate. Reaction R07613. No gene is listed for this step.
6) LL-2,6-Diaminoheptanedioate <=> meso-2,6-Diaminoheptanedioate (R02735, EC 5.1.1.7). Catalysed by diaminopimelate epimerase: dapF (jk1110).
7) meso-2,6-Diaminoheptanedioate <=> L-Lysine. meso-2,6-Diaminoheptanedioate <=> L-Lysine + CO2 (R00451, EC 4.1.1.20). Catalysed by diaminopimelate decarboxylase: lysA (jk1353), jk1980.

Shikimate pathway, phosphoenolpyruvate + erythrose-4P => chorismate (module M00022, partly present):
1) Phosphoenolpyruvate + D-Erythrose 4-phosphate <=> 2-Dehydro-3-deoxy-D-arabino-heptonate 7-phosphate. Phosphoenolpyruvate + D-Erythrose 4-phosphate + H2O <=> 2-Dehydro-3-deoxy-D-arabino-heptonate 7-phosphate + Orthophosphate (R01826, EC 2.5.1.54). Catalysed by 3-deoxy-7-phosphoheptulonate synthase: aroG (jk0732).
2) 2-Dehydro-3-deoxy-D-arabino-heptonate 7-phosphate <=> 3-Dehydroquinate. 2-Dehydro-3-deoxy-D-arabino-heptonate 7-phosphate <=> 3-Dehydroquinate + Orthophosphate (R03083, EC 4.2.3.4). Catalysed by 3-dehydroquinate synthase: aroB (jk1031).
3) 3-Dehydroquinate <=> 3-Dehydroshikimate. 3-Dehydroquinate <=> 3-Dehydroshikimate + H2O (R03084, EC 4.2.1.10). Catalysed by 3-dehydroquinate dehydratase II: aroD (jk1030).
4) 3-Dehydroshikimate <=> Shikimate. Reaction R02413. No gene is listed for this step.
5) Shikimate <=> Shikimate 3-phosphate. ATP + Shikimate <=> ADP + Shikimate 3-phosphate (R02412, EC 2.7.1.71). Catalysed by shikimate kinase: aroK (jk1032).
6) Shikimate 3-phosphate <=> 5-O-(1-Carboxyvinyl)-3-phosphoshikimate. Phosphoenolpyruvate + Shikimate 3-phosphate <=> Orthophosphate + 5-O-(1-Carboxyvinyl)-3-phosphoshikimate (R03460, EC 2.5.1.19). Catalysed by 3-phosphoshikimate 1-carboxyvinyltransferase: aroA (jk1625).
7) 5-O-(1-Carboxyvinyl)-3-phosphoshikimate <=> Chorismate. 5-O-(1-Carboxyvinyl)-3-phosphoshikimate <=> Chorismate + Orthophosphate (R01714, EC 4.2.3.5). Catalysed by chorismate synthase: aroC (jk1033).

Tryptophan biosynthesis, chorismate => tryptophan (module M00023, partly present):
1) Chorismate <=> Anthranilate. Chorismate + Ammonia <=> Anthranilate + Pyruvate + H2O (R00985, EC 4.1.3.27). Catalysed by anthranilate synthase component I: trpE (jk0795). Alternatively: Chorismate + L-Glutamine <=> Anthranilate + Pyruvate + L-Glutamate (R00986, EC 4.1.3.27). Catalysed by anthranilate synthase component I: trpE.
2) Anthranilate <=> N-(5-Phospho-D-ribosyl)anthranilate. N-(5-Phospho-D-ribosyl)anthranilate + Diphosphate <=> Anthranilate + 5-Phospho-alpha-D-ribose 1-diphosphate (R01073, EC 2.4.2.18). Catalysed by anthranilate phosphoribosyltransferase: trpD (jk0718).
3) N-(5-Phospho-D-ribosyl)anthranilate <=> 1-(2-Carboxyphenylamino)-1-deoxy-D-ribulose 5-phosphate (R03509, EC 5.3.1.24). Catalysed by phosphoribosyl isomerase A: hisA.
4) 1-(2-Carboxyphenylamino)-1-deoxy-D-ribulose 5-phosphate <=> Indoleglycerol phosphate. 1-(2-Carboxyphenylamino)-1-deoxy-D-ribulose 5-phosphate <=> Indoleglycerol phosphate + CO2 + H2O (R03508, EC 4.1.1.48). Catalysed by indole-3-glycerol phosphate synthase: trpC (jk0797).
5) Indoleglycerol phosphate <=> L-Tryptophan. L-Serine + Indoleglycerol phosphate <=> L-Tryptophan + D-Glyceraldehyde 3-phosphate + H2O (R02722, EC 4.2.1.20). Catalysed by tryptophan synthase alpha chain: trpA (jk0799); tryptophan synthase beta chain: trpB (jk0798).

Trehalose biosynthesis, D-glucose-1P => trehalose (module M00565, partly present):
1) D-Glucose 1-phosphate <=> ADP-glucose. ATP + D-Glucose 1-phosphate <=> Diphosphate + ADP-glucose (R00948, EC 2.7.7.27). Catalysed by glucose-1-phosphate adenylyltransferase: glgC (jk1383).
2) ADP-glucose <=> Amylose. Reaction R02421. No gene is listed for this step.
3) Amylose <=> Starch (R02110, EC 2.4.1.18). Catalysed by 1,4-alpha-glucan branching enzyme: glgB (jk1330).
4) Starch <=> Maltodextrin. Starch + n H2O <=> (n+1) Maltodextrin (R11261, EC 3.2.1.68). Catalysed by isoamylase: glgX (jk0780).
5) Maltodextrin <=> 1-alpha-D-[(1->4)-alpha-D-Glucosyl](n-1)-alpha-D-glucopyranoside (R01824, EC 5.4.99.15). Catalysed by (1->4)-alpha-D-glucan 1-alpha-D-glucosylmutase: treY (jk0778).
6) 1-alpha-D-[(1->4)-alpha-D-Glucosyl](n-1)-alpha-D-glucopyranoside <=> alpha,alpha-Trehalose. 1-alpha-D-[(1->4)-alpha-D-Glucosyl](n-1)-alpha-D-glucopyranoside + H2O <=> alpha,alpha-Trehalose + Maltodextrin (R11256, EC 3.2.1.141). Catalysed by maltooligosyltrehalose trehalohydrolase: treZ (jk0773).

Ornithine-ammonia cycle (module M00978, partly present):
1) Ammonia <=> L-Glutamine. ATP + L-Glutamate + Ammonia <=> ADP + Orthophosphate + L-Glutamine (R00253, EC 6.3.1.2). Catalysed by glutamine synthetase: glnA2 (jk0675), glnA1 (jk0702).
2) L-Glutamine <=> Carbamoyl phosphate. 2 ATP + L-Glutamine + HCO3- + H2O <=> 2 ADP + Orthophosphate + L-Glutamate + Carbamoyl phosphate (R00575, EC 6.3.5.5). Catalysed by carbamoyl-phosphate synthase large subunit: carB (jk1022); carbamoyl-phosphate synthase small subunit: carA (jk1023).
3) Carbamoyl phosphate <=> L-Citrulline. Carbamoyl phosphate + L-Ornithine <=> Orthophosphate + L-Citrulline (R01398, EC 2.1.3.3). Catalysed by ornithine carbamoyltransferase: argF (jk0845).
4) L-Citrulline <=> N-(L-Arginino)succinate. ATP + L-Citrulline + L-Aspartate <=> AMP + Diphosphate + N-(L-Arginino)succinate (R01954, EC 6.3.4.5). Catalysed by argininosuccinate synthase: argG (jk0847).
5) N-(L-Arginino)succinate <=> L-Arginine. N-(L-Arginino)succinate <=> Fumarate + L-Arginine (R01086, EC 4.3.2.1). Catalysed by argininosuccinate lyase: argH (jk0848).
6) L-Arginine <=> CO2 + Ammonia. Reaction R13308. No gene is listed for this step.

Pantothenate biosynthesis, valine/L-aspartate => pantothenate (module M00119, partly present):
1) L-Valine <=> 3-Methyl-2-oxobutanoic acid. Reaction R01214 (ilvE), as in step 5 of module M00019.
2) 3-Methyl-2-oxobutanoic acid <=> 2-Dehydropantoate. 5,10-Methylenetetrahydrofolate + 3-Methyl-2-oxobutanoic acid + H2O <=> Tetrahydrofolate + 2-Dehydropantoate (R01226, EC 2.1.2.11). Catalysed by 3-methyl-2-oxobutanoate hydroxymethyltransferase: panB (jk0674).
3) 2-Dehydropantoate <=> (R)-Pantoate. Reaction R02472. No gene is listed for this step.
4) New starting compound: L-Aspartate <=> beta-Alanine. L-Aspartate <=> beta-Alanine + CO2 (R00489, EC 4.1.1.11). Catalysed by aspartate 1-decarboxylase: panD (jk0292).
5) (R)-Pantoate + beta-Alanine <=> Pantothenate. ATP + (R)-Pantoate + beta-Alanine <=> AMP + Diphosphate + Pantothenate (R02473, EC 6.3.2.1). Catalysed by pantoate--beta-alanine ligase: panC (jk0286).

Phenylalanine biosynthesis, chorismate => phenylpyruvate => phenylalanine (module M00024, partly present):
1) Chorismate <=> Prephenate (R01715, EC 5.4.99.5). Catalysed by chorismate mutase: jk1565.
2) Prephenate <=> Phenylpyruvate. Prephenate <=> Phenylpyruvate + H2O + CO2 (R01373, EC 4.2.1.51). Catalysed by prephenate dehydratase: pheA (jk0119).
3) Phenylpyruvate <=> L-Phenylalanine. L-Phenylalanine + 2-Oxoglutarate <=> Phenylpyruvate + L-Glutamate (R00694, EC 2.6.1.9). Catalysed by histidinol-phosphate aminotransferase: hisC, pat.

C10-C20 isoprenoid biosynthesis, bacteria (module M00364, partly present):
1) Dimethylallyl diphosphate + Isopentenyl diphosphate <=> Geranyl diphosphate. Dimethylallyl diphosphate + Isopentenyl diphosphate <=> Diphosphate + Geranyl diphosphate (R01658, EC 2.5.1.1). Catalysed by geranylgeranyl diphosphate synthase, type I: jk0736.
2) Geranyl diphosphate + Isopentenyl diphosphate <=> trans,trans-Farnesyl diphosphate. Geranyl diphosphate + Isopentenyl diphosphate <=> Diphosphate + trans,trans-Farnesyl diphosphate (R02003, EC 2.5.1.10). Catalysed by geranylgeranyl diphosphate synthase, type I: jk0736.
3) trans,trans-Farnesyl diphosphate + Isopentenyl diphosphate <=> Geranylgeranyl diphosphate. trans,trans-Farnesyl diphosphate + Isopentenyl diphosphate <=> Diphosphate + Geranylgeranyl diphosphate (R02061, EC 2.5.1.29). Catalysed by geranylgeranyl diphosphate synthase, type I: jk0736.

Zeaxanthin biosynthesis, lycopene => beta-carotene => zeaxanthin (module M01045, partly present):
1) Lycopene <=> gamma-Carotene (R05341, EC 5.5.1.19). Catalysed by lycopene beta-cyclase: jk0978.
2) gamma-Carotene <=> beta-Carotene (R03824, EC 5.5.1.19). Catalysed by lycopene beta-cyclase: jk0978.
3) beta-Carotene <=> beta-Cryptoxanthin. Reaction R07558. No gene is listed for this step.
4) beta-Cryptoxanthin <=> Zeaxanthin. Reaction R07559. No gene is listed for this step.

Further reactions:
OPC8-CoA <=> trans-2-Enoyl-OPC8-CoA. OPC8-CoA + FAD <=> trans-2-Enoyl-OPC8-CoA + FADH2 (R07888, EC 1.3.3.6). Catalysed by acyl-CoA oxidase: acx (jk1941).
OPC6-CoA <=> trans-2-Enoyl-OPC6-CoA. OPC6-CoA + FAD <=> trans-2-Enoyl-OPC6-CoA + FADH2 (R07892, EC 1.3.3.6). Catalysed by acyl-CoA oxidase: acx.
OPC4-CoA <=> trans-2-Enoyl-OPC4-CoA. OPC4-CoA + FAD <=> trans-2-Enoyl-OPC4-CoA + FADH2 (R07896, EC 1.3.3.6). Catalysed by acyl-CoA oxidase: acx.
Acetyl-CoA <=> Acetoacetyl-CoA. 2 Acetyl-CoA <=> CoA + Acetoacetyl-CoA (R00238, EC 2.3.1.9). Catalysed by acetyl-CoA C-acetyltransferase: fadA1 (jk0160), fadA2 (jk0823), fadA3 (jk1543).
2-Phosphoglycolate <=> Glycolate. 2-Phosphoglycolate + H2O <=> Glycolate + Orthophosphate (R01334, EC 3.1.3.18). Catalysed by phosphoglycolate phosphatase: pgp (jk0666).
Hydrogen peroxide <=> Oxygen. 2 Hydrogen peroxide <=> Oxygen + 2 H2O (R00009, EC 1.11.1.6). Catalysed by catalase: katA (jk1994).
Glycine <=> L-Serine. 5,10-Methylenetetrahydrofolate + Glycine + H2O <=> Tetrahydrofolate + L-Serine (R00945, EC 2.1.2.1). Catalysed by glycine hydroxymethyltransferase: glyA (jk1465).
Glycine <=> Ammonia. Glycine + Tetrahydrofolate + NAD+ <=> 5,10-Methylenetetrahydrofolate + Ammonia + CO2 + NADH + H+ (R01221, EC 1.4.1.27). Catalysed by glycine cleavage system P protein (glycine dehydrogenase): gcvP (jk0209); dihydrolipoyl dehydrogenase: lpd (jk1936); glycine cleavage system T protein (aminomethyltransferase): gcvT (jk0210); glycine cleavage system H protein: gcvH (jk0211).
2-Methoxy-6-all-trans-polyprenyl-1,4-benzoquinol <=> 5-Methoxy-2-methyl-3-(all-trans-polyprenyl)benzene-1,4-diol. S-Adenosyl-L-methionine + 2-Methoxy-6-all-trans-polyprenyl-1,4-benzoquinol <=> S-Adenosyl-L-homocysteine + 5-Methoxy-2-methyl-3-(all-trans-polyprenyl)benzene-1,4-diol (R09737, EC 2.1.1.201). Catalysed by demethylmenaquinone methyltransferase / 2-methoxy-6-polyprenyl-1,4-benzoquinol methylase: ubiE.
D-Fructose 6-phosphate <=> D-Mannose 6-phosphate. D-Mannose 6-phosphate <=> D-Fructose 6-phosphate (R00772, EC 5.3.1.8). Catalysed by mannose-6-phosphate isomerase: manA (jk1640).
D-Mannose 6-phosphate <=> D-Mannose 1-phosphate (R01818, EC 5.4.2.8). Catalysed by phosphomannomutase: pmmA (jk1641), pmmB (jk1675).
D-Mannose 1-phosphate <=> GDP-mannose. GTP + D-Mannose 1-phosphate <=> Diphosphate + GDP-mannose (R00885, EC 2.7.7.13). Catalysed by mannose-1-phosphate guanylyltransferase: jk1645.
Uroporphyrinogen III <=> Precorrin 2. 2 S-Adenosyl-L-methionine + Uroporphyrinogen III <=> 2 S-Adenosyl-L-homocysteine + Precorrin 2 (R03194, EC 2.1.1.107). Catalysed by uroporphyrin-III C-methyltransferase: cobA (jk1149); uroporphyrinogen III methyltransferase / synthase: hemD.
Anthraniloyl-CoA <=> 2-Methylquinolin-4-ol. Anthraniloyl-CoA + 2 Malonyl-CoA <=> 2-Methylquinolin-4-ol + 3 CO2 + 3 CoA (R12049, EC 2.3.1.-). Catalysed by acyl carrier protein: acpM (jk0659).
Indoleglycerol phosphate <=> Indole. Indoleglycerol phosphate <=> Indole + D-Glyceraldehyde 3-phosphate (R02340, EC 4.2.1.20). Catalysed by tryptophan synthase alpha chain: trpA; tryptophan synthase beta chain: trpB.
L-Methionine <=> S-Adenosyl-L-methionine. Orthophosphate + Diphosphate + S-Adenosyl-L-methionine <=> ATP + L-Methionine + H2O (R00177, EC 2.5.1.6). Catalysed by S-adenosylmethionine synthetase: metK (jk1016).
L-4-Hydroxyphenylglycine + L-Arginine + L-Serine <=> Nocardicin G. 5 ATP + 3 L-4-Hydroxyphenylglycine + L-Arginine + L-Serine + H2O <=> 5 AMP + 5 Diphosphate + Nocardicin G + L-4-Hydroxyphenylglycyl-L-arginine (R10880). Catalysed by MbtH protein: jk1783.
delta-Carotene <=> alpha-Carotene (R06962, EC 5.5.1.19). Catalysed by lycopene beta-cyclase: jk0978.
Fe-coproporphyrin III <=> Heme. Fe-coproporphyrin III + 2 Hydrogen peroxide <=> Heme + 2 CO2 + 4 H2O (R11522, EC 1.3.98.5). Catalysed by hydrogen peroxide-dependent heme synthase: jk1073.
L-Arogenate <=> L-Phenylalanine. L-Arogenate <=> L-Phenylalanine + H2O + CO2 (R00691, EC 4.2.1.51). Catalysed by prephenate dehydratase: pheA.
trans,trans-Farnesyl diphosphate <=> di-trans,poly-cis-Undecaprenyl diphosphate. trans,trans-Farnesyl diphosphate + 8 Isopentenyl diphosphate <=> di-trans,poly-cis-Undecaprenyl diphosphate + 8 Diphosphate (R06447, EC 2.5.1.31). Catalysed by undecaprenyl diphosphate synthase: uppS2 (jk0610).
Acetyl-CoA <=> Malonyl-CoA. ATP + Acetyl-CoA + HCO3- <=> ADP + Orthophosphate + Malonyl-CoA (R00742, EC 6.4.1.2). Catalysed by acetyl-CoA/propionyl-CoA/long-chain acyl-CoA carboxylase, biotin carboxylase, biotin carboxyl carrier protein: accBC3 (jk0405), accBC2 (jk1669).
